Fatty acid elongation in Olsenella sp. oral taxon 807
Subsystem of 712411.0 (lanl/friendlyNets), a genome-scale metabolic model of Olsenella sp. oral taxon 807. It holds 7 reactions and 2 genes.
The model file names no subsystems; reactions are grouped by the subsystem or pathway that their identifiers have in BiGG, VMH, KEGG or MetaCyc, so a group may be only a fragment of its pathway.

1. Hexanoyl-CoA:acetyl-CoA C-acyltransferase (rxn03248_c0), EC 2.3.1.16
   Hexanoyl-CoA + Acetyl-CoA <-> 3-Oxooctanoyl-CoA + CoA  (cytosol)
   Genes: WP_050344714.1

2. Octanoyl-CoA:acetyl-CoA C-acyltransferase (rxn02680_c0), EC 2.3.1.16
   Acetyl-CoA + Octanoyl-CoA <-> 3-Oxodecanoyl-CoA + CoA  (cytosol)
   Genes: WP_050344714.1 or WP_050344714.1

3. myristoyl-CoA:acetylCoA C-myristoyltransferase (rxn02804_c0), EC 2.3.1.155, 2.3.1.16
   Myristoyl-CoA + Acetyl-CoA <-> 3-Oxopalmitoyl-CoA + CoA  (cytosol)
   Genes: WP_050344714.1

4. Decanoyl-CoA:acetyl-CoA C-acyltransferase (rxn03243_c0), EC 2.3.1.16
   Acetyl-CoA + Decanoyl-CoA <-> 3-Oxododecanoyl-CoA + CoA  (cytosol)
   Genes: WP_050344714.1 or WP_050344714.1

5. (S)-Hydroxyhexanoyl-CoA:NAD+ oxidoreductase (rxn03249_c0), EC 1.1.1.211, 1.1.1.35
   (S)-Hydroxyhexanoyl-CoA + NAD <-> 3-Oxohexanoyl-CoA + NADH + H+  (cytosol)
   Genes: WP_050342493.1

6. butanoyl-CoA:acetyl-CoA C-butanoyltransferase (rxn00874_c0), EC 2.3.1.16, 2.3.1.9
   Acetyl-CoA + Butyryl-CoA <-> CoA + 3-Oxohexanoyl-CoA  (cytosol)
   Genes: WP_050344714.1 or WP_050344714.1

7. Lauroyl-CoA:acetyl-CoA C-acyltransferase (rxn06510_c0), EC 2.3.1.16
   Acetyl-CoA + Lauroyl-CoA <-> 3-Oxotetradecanoyl-CoA + CoA  (cytosol)
   Genes: WP_050344714.1 or WP_050344714.1